Primary bile acid biosynthesis in Enterococcus faecalis R712
Subsystem of 699186.6 (emmamglass/PATHGENN), a genome-scale metabolic model of Enterococcus faecalis R712. It holds 4 reactions and 1 gene.
The model file names no subsystems; reactions are grouped by the subsystem or pathway that their identifiers have in BiGG, VMH, KEGG or MetaCyc, so a group may be only a fragment of its pathway.
The model names genes by KEGG entries, such as fva:FV113G1_28320. These are probably homologs, not this organism's own genes.

- Glycochenodeoxycholate + H2O <-> Chenodiol + Glycine in the cytosol. Glycochenodeoxycholate amidohydrolase (EC 3.5.1.24), encoded by fva:FV113G1_28320.
- Glycocholate + H2O <-> Cholate + Glycine in the cytosol. Glycocholate amidohydrolase (EC 3.5.1.24), encoded by fva:FV113G1_28320.
- Taurocholate + H2O <-> Taurine + Cholate in the cytosol. Taurocholate amidohydrolase (EC 3.5.1.24), encoded by fva:FV113G1_28320.
- Taurochenodeoxycholate + H2O <-> Taurine + Chenodiol in the cytosol. chenodeoxycholoyltaurine amidohydrolase (EC 3.5.1.24, 3.5.1.74), encoded by fva:FV113G1_28320.